Fructose and Mannose Metabolism in Staphylococcus aureus subsp. aureus N315
Subsystem of S. aureus iSB619 (desmondlun/MOST), a genome-scale metabolic model of Staphylococcus aureus subsp. aureus N315. It holds 7 reactions and 10 genes.

- D-Mannose + Phosphoenolpyruvate → D-Mannose 6-phosphate + Pyruvate in the model. D-mannose transport via PEP:Pyr PTS, encoded by SA2434.
- D-Mannose 6-phosphate ⇌ D-Fructose 6-phosphate in the model. mannose-6-phosphate isomerase (EC 5.3.1.8), encoded by SA1945 or SA2435.
- D-Mannose 1-phosphate ⇌ D-Mannose 6-phosphate in the model. phosphomannomutase (EC 5.4.2.8), encoded by SA2279.
- D-Mannitol + Phosphoenolpyruvate → D-Mannitol 1-phosphate + Pyruvate in the model. mannitol transport via PEP:Pyr PTS, encoded by (SA1960) and (SA1962).
- NAD+ + D-Sorbitol ⇌ D-Fructose + H+ + NADH in the model. D-sorbitol dehydrogenase (R) (EC 1.1.1.14), encoded by SA0239 or SA0240.
- D-Fructose + Phosphoenolpyruvate → D-Fructose 1-phosphate + Pyruvate in the model. D-fructose transport via PEP:Pyr PTS, encoded by SA0655.
- ATP + D-Fructose 1-phosphate → ADP + D-Fructose 1,6-bisphosphate + H+ in the model. fructose-1-phosphate kinase (EC 2.7.1.56), encoded by SA0654.

Genes: SA0654, SA0655, SA1945, SA2435, SA2434, SA1960, SA1962, SA2279, SA0239, SA0240